AGORA2 Acinetobacter baumannii AB TG2018: Glutathione metabolism
Organism: Acinetobacter baumannii AB TG2018
7 reactions and 11 genes.

reaction | equation | compartment | EC | gene rule | PMID
5GLUP5T1: (5-Glutamyl)-peptide:amino-acid 5-glutamyltransferase | L-3-Cyanoalanine + L-glutamate + H+ <=> gamma-Glutamyl-beta-cyanoalanine + H2O | cytosol | 2.3.2.2 | B771_RS0110175 | -
5GLUP5T2: (5-Glutamyl)-peptide:amino-acid 5-glutamyltransferase | L-3-Cyanoalanine + L-glutamate + 2 H+ => gamma-Glutamyl-3-aminopropiononitrile + CO2 + H2O | cytosol | 2.3.2.2 | B771_RS0110175 | -
AMPTASECG: Alanyl Aminopeptidase (Cys-Gly) | L-cysteinylglycine + H2O => L-cysteine + Glycine | cytosol | 3.4.11.1, 3.4.11.2, 3.4.11.23, 3.4.13.-, 3.4.13.18 | (B771_RS0114780 or B771_RS0109230) or B771_RS0108105 or (B771_RS0111010 or B771_RS0114930) or B771_RS0104825 | -
GLUCYS: Gamma-Glutamylcysteine Synthetase | ATP + L-cysteine + L-glutamate => ADP + gamma-L-Glutamyl-L-cysteine + H+ + phosphate | cytosol | 6.3.2.2 | B771_RS0118360 | -
GTHS: Glutathione Synthetase | ATP + gamma-L-Glutamyl-L-cysteine + Glycine => ADP + Reduced glutathione + H+ + phosphate | cytosol | 6.3.2.3 | B771_RS0118505 | -
GTHP: Glutathione Peroxidase | 2 Reduced glutathione + Hydrogen peroxide => Oxidized glutathione + 2 H2O | cytosol | 1.11.1.9 | B771_RS0112560 or B771_RS0105020 | -
GGTA: Gamma-glutamyltransferase | L-cysteinylglycine + L-glutamate => Reduced glutathione + H2O | cytosol | 2.3.2.2 | B771_RS0110175 | -

Genes: B771_RS0110175, B771_RS0114780, B771_RS0109230, B771_RS0108105, B771_RS0111010, B771_RS0114930, B771_RS0104825, B771_RS0118360, B771_RS0112560, B771_RS0105020, B771_RS0118505